Mus musculus (SchroederLabWSU/ecMMU1868-TPS): Fructose and mannose metabolism
Organism: Mus musculus
66 reactions and 31 genes.

1. Fucokinase (FK), EC 2.7.1.52
   Adenosine Triphosphate + L-Fucose + 6.09803 prot_A0A1D5RMI1 -> Adenosine Diphosphate + L-Fucose 1-Phosphate + Proton  (cytoplasm)
   Genes: Fcsk

2. Fucose-1-phosphate guanylyltransferase (F1PGT_EXP_1), EC 2.7.7.30
   L-Fucose 1-Phosphate + Guanosine-5'-Triphosphate + Proton + 5.04336 prot_G5E8F4 -> Guanosine-5'-Diphosphate-L-Fucose + Diphosphate  (cytoplasm)
   Genes: Fpgt

3. Fucose-1-phosphate guanylyltransferase (reversible) (F1PGT_REV_EXP_1), EC 2.7.7.30
   Guanosine-5'-Diphosphate-L-Fucose + Diphosphate + 5.04336 prot_G5E8F4 -> L-Fucose 1-Phosphate + Guanosine-5'-Triphosphate + Proton  (cytoplasm)
   Genes: Fpgt

4. Fucose-1-phosphate guanylyltransferase (F1PGT_EXP_2), EC 2.7.7.30
   L-Fucose 1-Phosphate + Guanosine-5'-Triphosphate + Proton + 160720 prot_Q5GIG6 -> Guanosine-5'-Diphosphate-L-Fucose + Diphosphate  (cytoplasm)
   Genes: Tnni3k

5. Fucose-1-phosphate guanylyltransferase (reversible) (F1PGT_REV_EXP_2), EC 2.7.7.30
   Guanosine-5'-Diphosphate-L-Fucose + Diphosphate + 160720 prot_Q5GIG6 -> L-Fucose 1-Phosphate + Guanosine-5'-Triphosphate + Proton  (cytoplasm)
   Genes: Tnni3k

6. Mannose 1 phosphate guanylyltransferase (MAN1PT_EXP_1), EC 2.7.7.13
   Guanosine-5'-Triphosphate + Proton + D-Mannose 1-Phosphate + 698.425 prot_A0A087WPV7 -> Guanosine-Diphosphate-Alpha-D-Mannose + Diphosphate  (cytoplasm)
   Genes: Gmppa

7. GDP-D-mannose dehydratase (GMAND), EC 4.2.1.47
   Guanosine-Diphosphate-Alpha-D-Mannose + 0.156355 prot_J3QMC6 -> Guanosine-5'-Diphosphate-4-Dehydro-6-Deoxy-Alpha-D-Mannose + Water  (cytoplasm)
   Genes: Gmds

8. GDP-L-fucose synthase (GFUCS), EC 1.1.1.271
   Guanosine-5'-Diphosphate-4-Dehydro-6-Deoxy-Alpha-D-Mannose + Proton + Nicotinamide Adenine Dinucleotide Phosphate - Reduced + 13.2881 prot_P23591 -> Guanosine-5'-Diphosphate-L-Fucose + Nicotinamide Adenine Dinucleotide Phosphate  (cytoplasm)
   Genes: Gfus

9. Mannose 1 phosphate guanylyltransferase (MAN1PT_EXP_2), EC 2.7.7.13
   Guanosine-5'-Triphosphate + Proton + D-Mannose 1-Phosphate + 0.0566006 prot_Q8BTZ7 -> Guanosine-Diphosphate-Alpha-D-Mannose + Diphosphate  (cytoplasm)
   Genes: Gmppb

10. Hexokinase (D-mannose:ATP) (HEX4_EXP_1), EC 2.7.1.1, 2.7.1.7
   Adenosine Triphosphate + D-Mannose + 18.1358 prot_B4YB29 -> Adenosine Diphosphate + Proton + D-Mannose 6-Phosphate  (cytoplasm)
   Genes: Hk1

11. Mannose-6-phosphate isomerase (MAN6PI), EC 5.3.1.8
   D-Mannose 6-Phosphate + 0.000158445 prot_F6Q3K8 -> D-Fructose 6-Phosphate  (cytoplasm)
   Genes: Mpi

12. Mannose-6-phosphate isomerase (reversible) (MAN6PI_REV), EC 5.3.1.8
   D-Fructose 6-Phosphate + 0.0264638 prot_F6Q3K8 -> D-Mannose 6-Phosphate  (cytoplasm)
   Genes: Mpi

13. Phosphomannomutase (reversible) (PMANM_REV_EXP_1), EC 5.4.2.8
   D-Mannose 6-Phosphate + 1.60934 prot_A0A2R8W6J8 -> D-Mannose 1-Phosphate  (cytoplasm)
   Genes: Pmm1

14. Mannose-1-phosphate guanylyltransferase (GDP) (MAN1PT2_EXP_1), EC 2.7.7.22
   Guanosine-5'-Diphosphate + Proton + D-Mannose 1-Phosphate + 550.523 prot_A0A087WPV7 -> Guanosine-Diphosphate-Alpha-D-Mannose + Orthophosphate  (cytoplasm)
   Genes: Gmppa

15. Mannose-1-phosphate guanylyltransferase (GDP) (MAN1PT2_EXP_2), EC 2.7.7.22
   Guanosine-5'-Diphosphate + Proton + D-Mannose 1-Phosphate + 0.0566006 prot_Q8BTZ7 -> Guanosine-Diphosphate-Alpha-D-Mannose + Orthophosphate  (cytoplasm)
   Genes: Gmppb

16. Phosphomannomutase (PMANM_EXP_1), EC 5.4.2.8
   D-Mannose 1-Phosphate + 1.60934 prot_A0A2R8W6J8 -> D-Mannose 6-Phosphate  (cytoplasm)
   Genes: Pmm1

17. Phosphomannomutase (reversible) (PMANM_REV_EXP_2), EC 5.4.2.8
   D-Mannose 6-Phosphate + 2.18363 prot_A2CEK3 -> D-Mannose 1-Phosphate  (cytoplasm)
   Genes: Pgm2

18. Phosphomannomutase (PMANM_EXP_2), EC 5.4.2.8
   D-Mannose 1-Phosphate + 1.92241 prot_A2CEK3 -> D-Mannose 6-Phosphate  (cytoplasm)
   Genes: Pgm2

19. Phosphomannomutase (reversible) (PMANM_REV_EXP_3), EC 5.4.2.8
   D-Mannose 6-Phosphate + 1.74602 prot_Q545N8 -> D-Mannose 1-Phosphate  (cytoplasm)
   Genes: Pmm2

20. Phosphomannomutase (PMANM_EXP_3), EC 5.4.2.8
   D-Mannose 1-Phosphate + 1.74602 prot_Q545N8 -> D-Mannose 6-Phosphate  (cytoplasm)
   Genes: Pmm2

21. 6 phosphofructo 2 kinase (PFK26_EXP_1), EC 2.7.1.105
   Adenosine Triphosphate + D-Fructose 6-Phosphate + 0.114843 prot_Q8BX50 -> Adenosine Diphosphate + Beta-D-Fructofuranose 2,6-Bisphosphate + Proton  (cytoplasm)
   Genes: Pfkfb4

22. Fructose 2 6 bisphosphate 2 phosphatase (FBP26_EXP_1), EC 3.1.3.46
   Beta-D-Fructofuranose 2,6-Bisphosphate + Water + 0.223131 prot_P35846 -> D-Fructose 6-Phosphate + Orthophosphate  (cytoplasm)
   Genes: Fbp1

23. 6 phosphofructo 2 kinase (PFK26_EXP_2), EC 2.7.1.105
   Adenosine Triphosphate + D-Fructose 6-Phosphate + 7.2313 prot_A2AFM8 -> Adenosine Diphosphate + Beta-D-Fructofuranose 2,6-Bisphosphate + Proton  (cytoplasm)
   Genes: Pfkfb1

24. Fructose 2 6 bisphosphate 2 phosphatase (FBP26_EXP_2), EC 3.1.3.46
   Beta-D-Fructofuranose 2,6-Bisphosphate + Water + 13.6167 prot_Q8BX50 -> D-Fructose 6-Phosphate + Orthophosphate  (cytoplasm)
   Genes: Pfkfb4

25. 6 phosphofructo 2 kinase (PFK26_EXP_3), EC 2.7.1.105
   Adenosine Triphosphate + D-Fructose 6-Phosphate + 0.063695 prot_Q3UU45 -> Adenosine Diphosphate + Beta-D-Fructofuranose 2,6-Bisphosphate + Proton  (cytoplasm)
   Genes: Pfkfb3

26. Fructose 2 6 bisphosphate 2 phosphatase (FBP26_EXP_3), EC 3.1.3.46
   Beta-D-Fructofuranose 2,6-Bisphosphate + Water + 7.19482 prot_A2AFM8 -> D-Fructose 6-Phosphate + Orthophosphate  (cytoplasm)
   Genes: Pfkfb1

27. 6 phosphofructo 2 kinase (PFK26_EXP_4), EC 2.7.1.105
   Adenosine Triphosphate + D-Fructose 6-Phosphate + 0.322594 prot_A0A087WRG0 -> Adenosine Diphosphate + Beta-D-Fructofuranose 2,6-Bisphosphate + Proton  (cytoplasm)
   Genes: Pfkfb2

28. Fructose 2 6 bisphosphate 2 phosphatase (FBP26_EXP_4), EC 3.1.3.46
   Beta-D-Fructofuranose 2,6-Bisphosphate + Water + 7.5522 prot_Q3UU45 -> D-Fructose 6-Phosphate + Orthophosphate  (cytoplasm)
   Genes: Pfkfb3

29. UTP:D-fructose-6-phosphate 1-phosphotransferase EC:2.7.1.11 (r0191)
   D-Fructose 6-Phosphate + 1.58074 prot_P12382 + Uridine-5'-TrIphosphate -> D-Fructose 1,6-Bisphosphate + Proton + Uridine Diphosphate  (cytoplasm)
   Genes: Pfkl

30. Fructose 2 6 bisphosphate 2 phosphatase (FBP26_EXP_5), EC 3.1.3.46
   Beta-D-Fructofuranose 2,6-Bisphosphate + Water + 38.2494 prot_A0A087WRG0 -> D-Fructose 6-Phosphate + Orthophosphate  (cytoplasm)
   Genes: Pfkfb2

31. Fructose 2 6 bisphosphate 2 phosphatase (FBP26_EXP_6), EC 3.1.3.46
   Beta-D-Fructofuranose 2,6-Bisphosphate + Water + 0.82203 prot_Q05685 -> D-Fructose 6-Phosphate + Orthophosphate  (cytoplasm)
   Genes: Fbp2

32. Hexokinase (D-mannose:ATP) (HEX4_EXP_2), EC 2.7.1.1, 2.7.1.7
   Adenosine Triphosphate + D-Mannose + 0.00271084 prot_Q6LE83 -> Adenosine Diphosphate + Proton + D-Mannose 6-Phosphate  (cytoplasm)
   Genes: Gck

33. Hexokinase (D-mannose:ATP) (HEX4_EXP_3), EC 2.7.1.1, 2.7.1.7
   Adenosine Triphosphate + D-Mannose + 0.00170162 prot_E9Q9M6 -> Adenosine Diphosphate + Proton + D-Mannose 6-Phosphate  (cytoplasm)
   Genes: Hk2

34. Hexokinase (D-mannose:ATP) (HEX4_EXP_4), EC 2.7.1.1, 2.7.1.7
   Adenosine Triphosphate + D-Mannose + 0.0120294 prot_D3Z2E4 -> Adenosine Diphosphate + Proton + D-Mannose 6-Phosphate  (cytoplasm)
   Genes: Hk3

35. Hexokinase (D-mannose:ATP) (HEX4_EXP_5), EC 2.7.1.1, 2.7.1.7
   Adenosine Triphosphate + D-Mannose + 2.34754 prot_Q91W97 -> Adenosine Diphosphate + Proton + D-Mannose 6-Phosphate  (cytoplasm)
   Genes: Hkdc1

36. Glycolysis / Glyconeogenesis EC:2.7.1.1 (r0360_EXP_1)
   Iinosine-5'-Triphosphate + D-Mannose + 18.1358 prot_B4YB29 -> Proton + Inosine-5'-Diphosphate + D-Mannose 6-Phosphate  (cytoplasm)
   Genes: Hk1

37. Glycolysis / Glyconeogenesis EC:2.7.1.1 (r0360_EXP_2)
   Iinosine-5'-Triphosphate + D-Mannose + 0.00170162 prot_E9Q9M6 -> Proton + Inosine-5'-Diphosphate + D-Mannose 6-Phosphate  (cytoplasm)
   Genes: Hk2

38. Glycolysis / Glyconeogenesis EC:2.7.1.1 (r0360_EXP_3)
   Iinosine-5'-Triphosphate + D-Mannose + 0.0120294 prot_D3Z2E4 -> Proton + Inosine-5'-Diphosphate + D-Mannose 6-Phosphate  (cytoplasm)
   Genes: Hk3

39. Glycolysis / Glyconeogenesis EC:2.7.1.1 (r0361_EXP_1)
   Deoxyadenosine Triphosphate + D-Mannose + 18.1358 prot_B4YB29 -> Deoxyadenosine Diphosphate + Proton + D-Mannose 6-Phosphate  (cytoplasm)
   Genes: Hk1

40. Glycolysis / Glyconeogenesis EC:2.7.1.1 (r0361_EXP_2)
   Deoxyadenosine Triphosphate + D-Mannose + 0.00170162 prot_E9Q9M6 -> Deoxyadenosine Diphosphate + Proton + D-Mannose 6-Phosphate  (cytoplasm)
   Genes: Hk2

41. Glycolysis / Glyconeogenesis EC:2.7.1.1 (r0361_EXP_3)
   Deoxyadenosine Triphosphate + D-Mannose + 0.0114455 prot_D3Z2E4 -> Deoxyadenosine Diphosphate + Proton + D-Mannose 6-Phosphate  (cytoplasm)
   Genes: Hk3

42. D Fructose 1 phosphate D glyceraldehyde 3 phosphate lyase (FBA2_EXP_1), EC 4.1.2.13
   D-Fructose 1-Phosphate + 2.0614 prot_A6ZI44 -> Dihydroxyacetone Phosphate + D-Glyceraldehyde  (cytoplasm)
   Genes: Aldoa

43. D Fructose 1 phosphate D glyceraldehyde 3 phosphate lyase (reversible) (FBA2_REV_EXP_1), EC 4.1.2.13
   Dihydroxyacetone Phosphate + D-Glyceraldehyde + 6266.67 prot_A6ZI44 -> D-Fructose 1-Phosphate  (cytoplasm)
   Genes: Aldoa

44. D Fructose 1 phosphate D glyceraldehyde 3 phosphate lyase (FBA2_EXP_2), EC 4.1.2.13
   D-Fructose 1-Phosphate + 1.8056 prot_Q3TJ66 -> Dihydroxyacetone Phosphate + D-Glyceraldehyde  (cytoplasm)
   Genes: Aldob

45. D Fructose 1 phosphate D glyceraldehyde 3 phosphate lyase (reversible) (FBA2_REV_EXP_2), EC 4.1.2.13
   Dihydroxyacetone Phosphate + D-Glyceraldehyde + 5489.03 prot_Q3TJ66 -> D-Fructose 1-Phosphate  (cytoplasm)
   Genes: Aldob

46. D Fructose 1 phosphate D glyceraldehyde 3 phosphate lyase (FBA2_EXP_3), EC 4.1.2.13
   D-Fructose 1-Phosphate + 1.79984 prot_P05063 -> Dihydroxyacetone Phosphate + D-Glyceraldehyde  (cytoplasm)
   Genes: Aldoc

47. D Fructose 1 phosphate D glyceraldehyde 3 phosphate lyase (reversible) (FBA2_REV_EXP_3), EC 4.1.2.13
   Dihydroxyacetone Phosphate + D-Glyceraldehyde + 5471.53 prot_P05063 -> D-Fructose 1-Phosphate  (cytoplasm)
   Genes: Aldoc

48. Triokinase (TRIOK), EC 2.7.1.28
   Adenosine Triphosphate + D-Glyceraldehyde + 0.915963 prot_standard -> Adenosine Diphosphate + Glyceraldehyde 3-Phosphate + Proton  (cytoplasm)

49. Hexokinase (D-fructose:ATP) (HEX7_EXP_1), EC 2.7.1.1, 2.7.1.4
   Adenosine Triphosphate + D-Fructose + 0.00271084 prot_Q6LE83 -> Adenosine Diphosphate + D-Fructose 6-Phosphate + Proton  (cytoplasm)
   Genes: Gck

50. Hexokinase (D-fructose:ATP) (HEX7_EXP_2), EC 2.7.1.1, 2.7.1.4
   Adenosine Triphosphate + D-Fructose + 35.5864 prot_B4YB29 -> Adenosine Diphosphate + D-Fructose 6-Phosphate + Proton  (cytoplasm)
   Genes: Hk1

51. Hexokinase (D-fructose:ATP) (HEX7_EXP_3), EC 2.7.1.1, 2.7.1.4
   Adenosine Triphosphate + D-Fructose + 0.00508517 prot_D3Z2E4 -> Adenosine Diphosphate + D-Fructose 6-Phosphate + Proton  (cytoplasm)
   Genes: Hk3

52. Hexokinase (D-fructose:ATP) (HEX7_EXP_4), EC 2.7.1.1, 2.7.1.4
   Adenosine Triphosphate + D-Fructose + 0.000696546 prot_E9Q9M6 -> Adenosine Diphosphate + D-Fructose 6-Phosphate + Proton  (cytoplasm)
   Genes: Hk2

53. Hexokinase (D-fructose:ATP) (HEX7_EXP_5), EC 2.7.1.1, 2.7.1.4
   Adenosine Triphosphate + D-Fructose + 7.69791 prot_Q91W97 -> Adenosine Diphosphate + D-Fructose 6-Phosphate + Proton  (cytoplasm)
   Genes: Hkdc1

54. Ketohexokinase (KHK), EC 2.7.1.3
   Adenosine Triphosphate + D-Fructose + 1.31337 prot_Q9CPP1 -> Adenosine Diphosphate + D-Fructose 1-Phosphate + Proton  (cytoplasm)
   Genes: Khk

55. Aldehyde Reductase (RE1342C), EC 1.1.1.21
   Nicotinamide Adenine Dinucleotide + 0.915963 prot_standard + D-Sorbitol -> D-Glucose + Proton + Nicotinamide Adenine Dinucleotide - Reduced  (cytoplasm)

56. Aldehyde Reductase (reversible) (RE1342C_REV), EC 1.1.1.21
   D-Glucose + Proton + Nicotinamide Adenine Dinucleotide - Reduced + 0.915963 prot_standard -> Nicotinamide Adenine Dinucleotide + D-Sorbitol  (cytoplasm)

57. D sorbitol dehydrogenase  D fructose producing (SBTD_D2), EC 1.1.1.14, 1.1.1.15
   Nicotinamide Adenine Dinucleotide + 0.0209975 prot_Q64442 + D-Sorbitol -> D-Fructose + Proton + Nicotinamide Adenine Dinucleotide - Reduced  (cytoplasm)
   Genes: Sord

58. Glycolysis / Glyconeogenesis EC:2.7.1.1 (r0357_EXP_1)
   D-Fructose + Iinosine-5'-Triphosphate + 35.5864 prot_B4YB29 -> D-Fructose 6-Phosphate + Proton + Inosine-5'-Diphosphate  (cytoplasm)
   Genes: Hk1

59. Glycolysis / Glyconeogenesis EC:2.7.1.1 (r0357_EXP_2)
   D-Fructose + Iinosine-5'-Triphosphate + 0.000696546 prot_E9Q9M6 -> D-Fructose 6-Phosphate + Proton + Inosine-5'-Diphosphate  (cytoplasm)
   Genes: Hk2

60. Glycolysis / Glyconeogenesis EC:2.7.1.1 (r0357_EXP_3)
   D-Fructose + Iinosine-5'-Triphosphate + 0.00508517 prot_D3Z2E4 -> D-Fructose 6-Phosphate + Proton + Inosine-5'-Diphosphate  (cytoplasm)
   Genes: Hk3

61. Glycolysis / Glyconeogenesis EC:2.7.1.1 (r0358_EXP_1)
   Deoxyadenosine Triphosphate + D-Fructose + 35.5864 prot_B4YB29 -> Deoxyadenosine Diphosphate + D-Fructose 6-Phosphate + Proton  (cytoplasm)
   Genes: Hk1

62. Glycolysis / Glyconeogenesis EC:2.7.1.1 (r0358_EXP_2)
   Deoxyadenosine Triphosphate + D-Fructose + 0.000696546 prot_E9Q9M6 -> Deoxyadenosine Diphosphate + D-Fructose 6-Phosphate + Proton  (cytoplasm)
   Genes: Hk2

63. Glycolysis / Glyconeogenesis EC:2.7.1.1 (r0358_EXP_3)
   Deoxyadenosine Triphosphate + D-Fructose + 0.00508517 prot_D3Z2E4 -> Deoxyadenosine Diphosphate + D-Fructose 6-Phosphate + Proton  (cytoplasm)
   Genes: Hk3

64. D sorbitol reductase (SBTR_EXP_1), EC 1.1.1.19, 1.1.1.2, 1.1.1.21, 1.1.1.72
   D-Glucose + Proton + Nicotinamide Adenine Dinucleotide Phosphate - Reduced + 7.83465 prot_Q8CG76 -> Nicotinamide Adenine Dinucleotide Phosphate + D-Sorbitol  (cytoplasm)
   Genes: Akr7a5

65. D sorbitol reductase (SBTR_EXP_2), EC 1.1.1.19, 1.1.1.2, 1.1.1.21, 1.1.1.72
   D-Glucose + Proton + Nicotinamide Adenine Dinucleotide Phosphate - Reduced + 0.379509 prot_Q3UJW9 -> Nicotinamide Adenine Dinucleotide Phosphate + D-Sorbitol  (cytoplasm)
   Genes: Akr1a1

66. D sorbitol reductase (SBTR_EXP_3), EC 1.1.1.19, 1.1.1.2, 1.1.1.21, 1.1.1.72
   D-Glucose + Proton + Nicotinamide Adenine Dinucleotide Phosphate - Reduced + 0.0787743 prot_P45376 -> Nicotinamide Adenine Dinucleotide Phosphate + D-Sorbitol  (cytoplasm)
   Genes: Akr1b1

Genes: Fpgt, Tnni3k, Aldoa, Aldob, Aldoc, Fbp1, Pfkfb4, Pfkfb1, Pfkfb3, Pfkfb2, Fbp2, Fcsk, Gfus, Gmds, Hk1, Gck, Hk2, Hk3, Hkdc1, Khk, Gmppa, Gmppb, Mpi, Pmm1, Pgm2, Pmm2, Sord, Akr7a5, Akr1a1, Akr1b1, Pfkl